Metabolic pathways - Streptomyces alboflavus (part 1 of 9)
KEGG pathway salf01100
Organism: Streptomyces alboflavus (Prokaryotes > Bacteria > Actinomycetota > Streptomyces)
The steps and any description are KEGG's general ones. This genome's genes are matched to them by orthology.
Class: Pathway map

beta-Oxidation (module M00087, complete in this genome):
(1) Palmitoyl-CoA <=> trans-Hexadec-2-enoyl-CoA. Palmitoyl-CoA + FAD <=> trans-Hexadec-2-enoyl-CoA + FADH2 (R01279, EC 1.3.8.7, 1.3.8.8). Catalysed by acyl-CoA dehydrogenase: SMD44_00282, SMD44_01771, SMD44_06560, SMD44_06592; long-chain-acyl-CoA dehydrogenase: SMD44_03072, SMD44_07272.
(2) trans-Hexadec-2-enoyl-CoA <=> (S)-3-Hydroxyhexadecanoyl-CoA. (S)-3-Hydroxyhexadecanoyl-CoA <=> trans-Hexadec-2-enoyl-CoA + H2O (R04738, EC 4.2.1.17). Catalysed by enoyl-CoA hydratase: SMD44_06051; 3-hydroxyacyl-CoA dehydrogenase / enoyl-CoA hydratase / 3-hydroxybutyryl-CoA epimerase: fadJ (SMD44_07274).
(3) (S)-3-Hydroxyhexadecanoyl-CoA <=> 3-Oxopalmitoyl-CoA. (S)-3-Hydroxyhexadecanoyl-CoA + NAD+ <=> 3-Oxopalmitoyl-CoA + NADH + H+ (R04737, EC 1.1.1.35). Catalysed by 3-hydroxyacyl-CoA dehydrogenase / enoyl-CoA hydratase / 3-hydroxybutyryl-CoA epimerase: fadJ.
(4) 3-Oxopalmitoyl-CoA <=> Tetradecanoyl-CoA + Acetyl-CoA. Tetradecanoyl-CoA + Acetyl-CoA <=> CoA + 3-Oxopalmitoyl-CoA (R03991, EC 2.3.1.16). Catalysed by acetyl-CoA acyltransferase: SMD44_02572, SMD44_07223, SMD44_02538, SMD44_06631.
(5) Tetradecanoyl-CoA <=> trans-Tetradec-2-enoyl-CoA. Tetradecanoyl-CoA + FAD <=> trans-Tetradec-2-enoyl-CoA + FADH2 (R03990, EC 1.3.8.7, 1.3.8.8). Catalysed by acyl-CoA dehydrogenase: SMD44_00282, SMD44_01771, SMD44_06560, SMD44_06592; long-chain-acyl-CoA dehydrogenase: SMD44_03072, SMD44_07272.
(6) trans-Tetradec-2-enoyl-CoA <=> (S)-3-Hydroxytetradecanoyl-CoA. (S)-3-Hydroxytetradecanoyl-CoA <=> trans-Tetradec-2-enoyl-CoA + H2O (R04740, EC 4.2.1.17). Catalysed by enoyl-CoA hydratase: SMD44_06051; 3-hydroxyacyl-CoA dehydrogenase / enoyl-CoA hydratase / 3-hydroxybutyryl-CoA epimerase: fadJ.
(7) (S)-3-Hydroxytetradecanoyl-CoA <=> 3-Oxotetradecanoyl-CoA. (S)-3-Hydroxytetradecanoyl-CoA + NAD+ <=> 3-Oxotetradecanoyl-CoA + NADH (R04739, EC 1.1.1.35). Catalysed by 3-hydroxyacyl-CoA dehydrogenase / enoyl-CoA hydratase / 3-hydroxybutyryl-CoA epimerase: fadJ.
(8) 3-Oxotetradecanoyl-CoA <=> Lauroyl-CoA + Acetyl-CoA. Lauroyl-CoA + Acetyl-CoA <=> CoA + 3-Oxotetradecanoyl-CoA (R03858, EC 2.3.1.16). Catalysed by acetyl-CoA acyltransferase: SMD44_02572, SMD44_07223, SMD44_02538, SMD44_06631.
(9) Lauroyl-CoA <=> 2-trans-Dodecenoyl-CoA. Lauroyl-CoA + FAD <=> 2-trans-Dodecenoyl-CoA + FADH2 (R03857, EC 1.3.8.7, 1.3.8.8). Catalysed by acyl-CoA dehydrogenase: SMD44_00282, SMD44_01771, SMD44_06560, SMD44_06592; long-chain-acyl-CoA dehydrogenase: SMD44_03072, SMD44_07272.
(10) 2-trans-Dodecenoyl-CoA <=> (S)-3-Hydroxydodecanoyl-CoA. (S)-3-Hydroxydodecanoyl-CoA <=> 2-trans-Dodecenoyl-CoA + H2O (R04170, EC 4.2.1.17). Catalysed by enoyl-CoA hydratase: SMD44_06051; 3-hydroxyacyl-CoA dehydrogenase / enoyl-CoA hydratase / 3-hydroxybutyryl-CoA epimerase: fadJ.
(11) (S)-3-Hydroxydodecanoyl-CoA <=> 3-Oxododecanoyl-CoA. (S)-3-Hydroxydodecanoyl-CoA + NAD+ <=> 3-Oxododecanoyl-CoA + NADH + H+ (R04741, EC 1.1.1.35). Catalysed by 3-hydroxyacyl-CoA dehydrogenase / enoyl-CoA hydratase / 3-hydroxybutyryl-CoA epimerase: fadJ.
(12) 3-Oxododecanoyl-CoA <=> Decanoyl-CoA + Acetyl-CoA. Decanoyl-CoA + Acetyl-CoA <=> CoA + 3-Oxododecanoyl-CoA (R04742, EC 2.3.1.16). Catalysed by acetyl-CoA acyltransferase: SMD44_02572, SMD44_07223, SMD44_02538, SMD44_06631.
(13) Decanoyl-CoA <=> trans-Dec-2-enoyl-CoA. Decanoyl-CoA + FAD <=> trans-Dec-2-enoyl-CoA + FADH2 (R04754, EC 1.3.8.7, 1.3.8.8). Catalysed by acyl-CoA dehydrogenase: SMD44_00282, SMD44_01771, SMD44_06560, SMD44_06592; long-chain-acyl-CoA dehydrogenase: SMD44_03072, SMD44_07272.
(14) trans-Dec-2-enoyl-CoA <=> (S)-Hydroxydecanoyl-CoA. (S)-Hydroxydecanoyl-CoA <=> trans-Dec-2-enoyl-CoA + H2O (R04744, EC 4.2.1.17). Catalysed by enoyl-CoA hydratase: SMD44_06051; 3-hydroxyacyl-CoA dehydrogenase / enoyl-CoA hydratase / 3-hydroxybutyryl-CoA epimerase: fadJ.
(15) (S)-Hydroxydecanoyl-CoA <=> 3-Oxodecanoyl-CoA. Reaction R04743. No gene is listed for this step.
(16) 3-Oxodecanoyl-CoA <=> Octanoyl-CoA + Acetyl-CoA. Octanoyl-CoA + Acetyl-CoA <=> CoA + 3-Oxodecanoyl-CoA (R03778, EC 2.3.1.16). Catalysed by acetyl-CoA acyltransferase: SMD44_02572, SMD44_07223, SMD44_02538, SMD44_06631.
(17) Octanoyl-CoA <=> trans-Oct-2-enoyl-CoA. Octanoyl-CoA + FAD <=> trans-Oct-2-enoyl-CoA + FADH2 (R03777, EC 1.3.8.7, 1.3.8.8). Catalysed by acyl-CoA dehydrogenase: SMD44_00282, SMD44_01771, SMD44_06560, SMD44_06592; long-chain-acyl-CoA dehydrogenase: SMD44_03072, SMD44_07272.
(18) trans-Oct-2-enoyl-CoA <=> (S)-3-Hydroxyoctanoyl-CoA. (S)-3-Hydroxyoctanoyl-CoA <=> trans-Oct-2-enoyl-CoA + H2O (R04746, EC 4.2.1.17). Catalysed by enoyl-CoA hydratase: SMD44_06051; 3-hydroxyacyl-CoA dehydrogenase / enoyl-CoA hydratase / 3-hydroxybutyryl-CoA epimerase: fadJ.
(19) (S)-3-Hydroxyoctanoyl-CoA <=> 3-Oxooctanoyl-CoA. (S)-3-Hydroxyoctanoyl-CoA + NAD+ <=> 3-Oxooctanoyl-CoA + NADH + H+ (R04745, EC 1.1.1.35). Catalysed by 3-hydroxyacyl-CoA dehydrogenase / enoyl-CoA hydratase / 3-hydroxybutyryl-CoA epimerase: fadJ.
(20) 3-Oxooctanoyl-CoA <=> Hexanoyl-CoA + Acetyl-CoA. Hexanoyl-CoA + Acetyl-CoA <=> CoA + 3-Oxooctanoyl-CoA (R04747, EC 2.3.1.16). Catalysed by acetyl-CoA acyltransferase: SMD44_02572, SMD44_07223, SMD44_02538, SMD44_06631.
(21) Hexanoyl-CoA <=> trans-Hex-2-enoyl-CoA. Hexanoyl-CoA + FAD <=> trans-Hex-2-enoyl-CoA + FADH2 (R04751, EC 1.3.8.7, 1.3.8.8). Catalysed by acyl-CoA dehydrogenase: SMD44_00282, SMD44_01771, SMD44_06560, SMD44_06592; long-chain-acyl-CoA dehydrogenase: SMD44_03072, SMD44_07272.
(22) trans-Hex-2-enoyl-CoA <=> (S)-Hydroxyhexanoyl-CoA. (S)-Hydroxyhexanoyl-CoA <=> trans-Hex-2-enoyl-CoA + H2O (R04749, EC 4.2.1.17). Catalysed by enoyl-CoA hydratase: SMD44_06051; 3-hydroxyacyl-CoA dehydrogenase / enoyl-CoA hydratase / 3-hydroxybutyryl-CoA epimerase: fadJ.
(23) (S)-Hydroxyhexanoyl-CoA <=> 3-Oxohexanoyl-CoA. (S)-Hydroxyhexanoyl-CoA + NAD+ <=> 3-Oxohexanoyl-CoA + NADH + H+ (R04748, EC 1.1.1.35). Catalysed by 3-hydroxyacyl-CoA dehydrogenase / enoyl-CoA hydratase / 3-hydroxybutyryl-CoA epimerase: fadJ.
(24) 3-Oxohexanoyl-CoA <=> Butanoyl-CoA + Acetyl-CoA. Acetyl-CoA + Butanoyl-CoA <=> CoA + 3-Oxohexanoyl-CoA (R01177, EC 2.3.1.16, 2.3.1.9). Catalysed by acetyl-CoA C-acetyltransferase: SMD44_00711, SMD44_02572, SMD44_03432, SMD44_05945, SMD44_07223, SMD44_07273; acetyl-CoA acyltransferase: SMD44_02572, SMD44_07223, SMD44_02538, SMD44_06631.
(25) Butanoyl-CoA <=> Crotonoyl-CoA. Butanoyl-CoA + FAD <=> FADH2 + Crotonoyl-CoA (R01175, EC 1.3.8.7). Catalysed by acyl-CoA dehydrogenase: SMD44_00282, SMD44_01771, SMD44_06560, SMD44_06592.
(26) Crotonoyl-CoA <=> (S)-3-Hydroxybutanoyl-CoA. (S)-3-Hydroxybutanoyl-CoA <=> Crotonoyl-CoA + H2O (R03026, EC 4.2.1.17). Catalysed by enoyl-CoA hydratase: SMD44_06051; 3-hydroxyacyl-CoA dehydrogenase / enoyl-CoA hydratase / 3-hydroxybutyryl-CoA epimerase: fadJ.
(27) (S)-3-Hydroxybutanoyl-CoA <=> Acetoacetyl-CoA. (S)-3-Hydroxybutanoyl-CoA + NAD+ <=> Acetoacetyl-CoA + NADH + H+ (R01975, EC 1.1.1.35). Catalysed by 3-hydroxyacyl-CoA dehydrogenase / enoyl-CoA hydratase / 3-hydroxybutyryl-CoA epimerase: fadJ.
(28) Acetoacetyl-CoA <=> Acetyl-CoA. 2 Acetyl-CoA <=> CoA + Acetoacetyl-CoA (R00238, EC 2.3.1.16, 2.3.1.9). Catalysed by acetyl-CoA C-acetyltransferase: SMD44_00711, SMD44_02572, SMD44_03432, SMD44_05945, SMD44_07223, SMD44_07273; acetyl-CoA acyltransferase: SMD44_02572, SMD44_07223, SMD44_02538, SMD44_06631.

Citrate cycle (TCA cycle, Krebs cycle) (module M00009, complete in this genome):
(1) Acetyl-CoA + Oxaloacetate <=> Citrate. Citrate + CoA <=> Acetyl-CoA + H2O + Oxaloacetate (R00351, EC 2.3.3.1, 2.3.3.5). Catalysed by citrate synthase: SMD44_03036, SMD44_03750, SMD44_06466, SMD44_06467; 2-methylcitrate synthase: SMD44_00214.
(2) Citrate <=> Isocitrate. Citrate <=> cis-Aconitate + H2O (R01325, EC 4.2.1.3). Catalysed by aconitate hydratase A / 2-methylisocitrate dehydratase: SMD44_06601. Then: Isocitrate <=> cis-Aconitate + H2O (R01900, EC 4.2.1.3). Catalysed by aconitate hydratase A / 2-methylisocitrate dehydratase: SMD44_06601. Alternatively: Citrate <=> Isocitrate (R01324, EC 4.2.1.3). Catalysed by aconitate hydratase A / 2-methylisocitrate dehydratase: SMD44_06601.
(3) Isocitrate <=> 2-Oxoglutarate. Isocitrate + NADP+ <=> Oxalosuccinate + NADPH + H+ (R01899, EC 1.1.1.42). Catalysed by isocitrate dehydrogenase: SMD44_01631. Then: Oxalosuccinate <=> 2-Oxoglutarate + CO2 (R00268, EC 1.1.1.42). Catalysed by isocitrate dehydrogenase: SMD44_01631. Alternatively: Isocitrate + NADP+ <=> 2-Oxoglutarate + CO2 + NADPH + H+ (R00267, EC 1.1.1.42). Catalysed by isocitrate dehydrogenase: SMD44_01631.
(4) 2-Oxoglutarate + Enzyme N6-(lipoyl)lysine => [Dihydrolipoyllysine-residue succinyltransferase] S-succinyldihydrolipoyllysine. 2-Oxoglutarate + Thiamin diphosphate <=> 3-Carboxy-1-hydroxypropyl-ThPP + CO2 (R00621, EC 1.2.4.2). Catalysed by multifunctional 2-oxoglutarate metabolism enzyme: SMD44_05857. Then: 3-Carboxy-1-hydroxypropyl-ThPP + Enzyme N6-(lipoyl)lysine <=> [Dihydrolipoyllysine-residue succinyltransferase] S-succinyldihydrolipoyllysine + Thiamin diphosphate (R03316, EC 1.2.4.2). Catalysed by multifunctional 2-oxoglutarate metabolism enzyme: SMD44_05857. Alternatively: 2-Oxoglutarate + Enzyme N6-(lipoyl)lysine <=> [Dihydrolipoyllysine-residue succinyltransferase] S-succinyldihydrolipoyllysine + CO2 (R01700, EC 1.2.4.2). Catalysed by multifunctional 2-oxoglutarate metabolism enzyme: SMD44_05857.
(5) [Dihydrolipoyllysine-residue succinyltransferase] S-succinyldihydrolipoyllysine => Succinyl-CoA + Enzyme N6-(dihydrolipoyl)lysine. Succinyl-CoA + Enzyme N6-(dihydrolipoyl)lysine <=> CoA + [Dihydrolipoyllysine-residue succinyltransferase] S-succinyldihydrolipoyllysine (R02570, EC 2.3.1.61). Catalysed by multifunctional 2-oxoglutarate metabolism enzyme: SMD44_05857.
(6) Enzyme N6-(dihydrolipoyl)lysine <=> Enzyme N6-(lipoyl)lysine. Enzyme N6-(dihydrolipoyl)lysine + NAD+ <=> Enzyme N6-(lipoyl)lysine + NADH + H+ (R07618, EC 1.8.1.4). Catalysed by dihydrolipoyl dehydrogenase: SMD44_01160, SMD44_02387.
  Alternative to steps 4-5: 2-Oxoglutarate <=> Succinyl-CoA. 2 Reduced ferredoxin + Succinyl-CoA + CO2 + 2 H+ <=> 2 Oxidized ferredoxin + 2-Oxoglutarate + CoA (R01197, EC 1.2.7.11, 1.2.7.3). Catalysed by 2-oxoglutarate/2-oxoacid ferredoxin oxidoreductase subunit alpha: korA (SMD44_05174); 2-oxoglutarate/2-oxoacid ferredoxin oxidoreductase subunit beta: korB (SMD44_05173).
(7) Succinyl-CoA <=> Succinate. ATP + Succinate + CoA <=> ADP + Orthophosphate + Succinyl-CoA (R00405, EC 6.2.1.5). Catalysed by succinyl-CoA synthetase alpha subunit: sucD (SMD44_05329), sucD (SMD44_07160); succinyl-CoA synthetase beta subunit: sucC (SMD44_05328), sucC (SMD44_07159).
(8) Succinate <=> Fumarate. Quinone + Succinate <=> Hydroquinone + Fumarate (R02164, EC 1.3.5.1). Catalysed by succinate dehydrogenase flavoprotein subunit: sdhA (SMD44_05447), sdhA (SMD44_05667), sdhA (SMD44_07712); succinate dehydrogenase iron-sulfur subunit: sdhB (SMD44_05446), sdhB (SMD44_05666), sdhB (SMD44_07713); succinate dehydrogenase cytochrome b subunit: sdhC (SMD44_05449), sdhC (SMD44_07710); succinate dehydrogenase membrane anchor subunit: sdhD (SMD44_05448).
(9) Fumarate <=> (S)-Malate. (S)-Malate <=> Fumarate + H2O (R01082, EC 4.2.1.2). Catalysed by fumarate hydratase, class I: SMD44_05634; fumarate hydratase, class II: SMD44_05631.
(10) (S)-Malate <=> Oxaloacetate. (S)-Malate + NAD+ <=> Oxaloacetate + NADH + H+ (R00342, EC 1.1.1.37). Catalysed by malate dehydrogenase: mdh (SMD44_05349).

Pentose phosphate pathway (Pentose phosphate cycle) (module M00004, complete in this genome):
(1) beta-D-Glucose 6-phosphate <=> D-Glucono-1,5-lactone 6-phosphate. beta-D-Glucose 6-phosphate + NADP+ <=> D-Glucono-1,5-lactone 6-phosphate + NADPH + H+ (R02736, EC 1.1.1.363, 1.1.1.49). Catalysed by glucose-6-phosphate 1-dehydrogenase: SMD44_02091. Alternatively: beta-D-Glucose 6-phosphate + NAD+ <=> D-Glucono-1,5-lactone 6-phosphate + NADH + H+ (R10907, EC 1.1.1.363). Catalysed by glucose-6-phosphate 1-dehydrogenase: SMD44_02091.
(2) D-Glucono-1,5-lactone 6-phosphate <=> 6-Phospho-D-gluconate. D-Glucono-1,5-lactone 6-phosphate + H2O <=> 6-Phospho-D-gluconate (R02035, EC 3.1.1.31). Catalysed by 6-phosphogluconolactonase: SMD44_02093; 6-phosphogluconolactonase: SMD44_00622.
(3) 6-Phospho-D-gluconate <=> D-Ribulose 5-phosphate. 6-Phospho-D-gluconate + NADP+ <=> D-Ribulose 5-phosphate + CO2 + NADPH + H+ (R01528, EC 1.1.1.44). Catalysed by 6-phosphogluconate dehydrogenase: SMD44_04332, SMD44_07628. Alternatively: 6-Phospho-D-gluconate + NAD+ <=> D-Ribulose 5-phosphate + CO2 + NADH + H+ (R10221, EC 1.1.1.343). Catalysed by 6-phosphogluconate dehydrogenase: SMD44_04332, SMD44_07628.
(4) D-Ribulose 5-phosphate <=> D-Xylulose 5-phosphate (R01529, EC 5.1.3.1). Catalysed by ribulose-phosphate 3-epimerase: rpe (SMD44_01501).
(5) From the product of step 3: D-Ribulose 5-phosphate <=> D-Ribose 5-phosphate. D-Ribose 5-phosphate <=> D-Ribulose 5-phosphate (R01056, EC 5.3.1.6). Catalysed by ribose 5-phosphate isomerase B: rpiB (SMD44_02925).
(6) D-Ribose 5-phosphate + D-Xylulose 5-phosphate <=> Sedoheptulose 7-phosphate + D-Glyceraldehyde 3-phosphate. Sedoheptulose 7-phosphate + D-Glyceraldehyde 3-phosphate <=> D-Ribose 5-phosphate + D-Xylulose 5-phosphate (R01641, EC 2.2.1.1). Catalysed by transketolase: SMD44_02089, SMD44_07426.
(7) Sedoheptulose 7-phosphate + D-Glyceraldehyde 3-phosphate <=> D-Erythrose 4-phosphate + D-Fructose 6-phosphate (R08575, EC 2.2.1.2). Catalysed by transaldolase: SMD44_02090.
(8) D-Erythrose 4-phosphate + D-Xylulose 5-phosphate <=> D-Fructose 6-phosphate + D-Glyceraldehyde 3-phosphate. D-Fructose 6-phosphate + D-Glyceraldehyde 3-phosphate <=> D-Erythrose 4-phosphate + D-Xylulose 5-phosphate (R01067, EC 2.2.1.1). Catalysed by transketolase: SMD44_02089, SMD44_07426.
(9) D-Fructose 6-phosphate <=> alpha-D-Glucose 6-phosphate. alpha-D-Glucose 6-phosphate <=> D-Fructose 6-phosphate (R13199, EC 5.3.1.9). Catalysed by glucose-6-phosphate isomerase: SMD44_02095.
(10) alpha-D-Glucose 6-phosphate <=> beta-D-Glucose 6-phosphate (R02739, EC 5.3.1.9). Catalysed by glucose-6-phosphate isomerase: SMD44_02095.

Undecylprodigiosin biosynthesis, L-proline => undecylprodigiosin (module M00838, complete in this genome):
(1) L-Proline <=> L-Prolyl-[pcp]. L-Proline + Peptidyl-carrier protein + ATP <=> L-Prolyl-[pcp] + AMP + Diphosphate (R06746, EC 6.2.1.53). Catalysed by L-proline---[L-prolyl-carrier protein] ligase: SMD44_07462; peptidyl carrier protein: SMD44_07464.
(2) L-Prolyl-[pcp] <=> Pyrrole-2-carbonyl-[pcp]. L-Prolyl-[pcp] + 2 Electron-transferring flavoprotein <=> Pyrrole-2-carbonyl-[pcp] + 2 Reduced electron-transferring flavoprotein (R06747, EC 1.3.8.14). Catalysed by L-prolyl-PCP dehydrogenase: SMD44_07473.
(3) Pyrrole-2-carbonyl-[pcp] <=> Pyrrolyl-2-carboxyl-S-[acyl-carrier protein]. Pyrrole-2-carbonyl-[pcp] + Acyl-carrier protein <=> Pyrrolyl-2-carboxyl-S-[acyl-carrier protein] + Peptidyl-carrier protein (R11665, EC 2.3.1.-). Catalysed by beta-ketoacyl ACP synthase: SMD44_07474.
(4) Pyrrolyl-2-carboxyl-S-[acyl-carrier protein] <=> 4-Hydroxy-2,2'-bipyrrole-5-methanol. Pyrrolyl-2-carboxyl-S-[acyl-carrier protein] + Malonyl-CoA + L-Serine <=> 4-Hydroxy-2,2'-bipyrrole-5-methanol + CoA + Acyl-carrier protein + 2 CO2 + H2O (R11667). Catalysed by 4-hydroxy-2,2'-bipyrrole-5-methanol synthase: SMD44_07463.
(5) 4-Hydroxy-2,2'-bipyrrole-5-methanol <=> 4-Hydroxy-2,2'-bipyrrole-5-carbaldehyde. 4-Hydroxy-2,2'-bipyrrole-5-methanol + NADP+ <=> 4-Hydroxy-2,2'-bipyrrole-5-carbaldehyde + NADPH + H+ (R11668). Catalysed by 4-hydroxy-2,2'-bipyrrole-5-methanol dehydrogenase: SMD44_07470. Alternatively: 4-Hydroxy-2,2'-bipyrrole-5-methanol + NAD+ <=> 4-Hydroxy-2,2'-bipyrrole-5-carbaldehyde + NADH + H+ (R11669). Catalysed by 4-hydroxy-2,2'-bipyrrole-5-methanol dehydrogenase: SMD44_07470.
(6) 4-Hydroxy-2,2'-bipyrrole-5-carbaldehyde <=> 4-Methoxy-2,2'-bipyrrole-5-carbaldehyde. 4-Hydroxy-2,2'-bipyrrole-5-carbaldehyde + S-Adenosyl-L-methionine <=> 4-Methoxy-2,2'-bipyrrole-5-carbaldehyde + S-Adenosyl-L-homocysteine (R11670, EC 2.1.1.-). Catalysed by 4-hydroxy-2,2'-bipyrrole-5-carbaldehyde O-methyltransferase: SMD44_07459.
(7) New starting compound: Dodecanoyl-[acyl-carrier protein] <=> Dodecanoic acid. Dodecanoyl-[acyl-carrier protein] + H2O <=> Acyl-carrier protein + Dodecanoic acid (R04014, EC 3.1.2.14, 3.1.2.21). Catalysed by thioesterase: SMD44_07460.
(8) Dodecanoic acid <=> 4-Keto-2-undecylpyrroline. Dodecanoic acid + Malonyl-CoA + Glycine <=> 4-Keto-2-undecylpyrroline + 2 H2O + 2 CO2 + CoA (R11664). Catalysed by polyketide synthase: SMD44_07461.
(9) 4-Keto-2-undecylpyrroline <=> 2-Undecylpyrrole. 4-Keto-2-undecylpyrroline + NADPH + H+ <=> 2-Undecylpyrrole + NADP+ + H2O (R11663). Catalysed by oxidoreductase: SMD44_07461. Alternatively: 4-Keto-2-undecylpyrroline + NADH + H+ <=> 2-Undecylpyrrole + NAD+ + H2O (R11666). Catalysed by oxidoreductase: SMD44_07461.
(10) 4-Methoxy-2,2'-bipyrrole-5-carbaldehyde + 2-Undecylpyrrole <=> Undecylprodigiosin. 4-Methoxy-2,2'-bipyrrole-5-carbaldehyde + 2-Undecylpyrrole + ATP <=> Undecylprodigiosin + ADP + Orthophosphate (R11673). Catalysed by prodigiosin/undecylprodigiosin synthetase: pps (SMD44_07458).

Valine/isoleucine biosynthesis, pyruvate => valine / 2-oxobutanoate => isoleucine (module M00019, complete in this genome):
(1) Pyruvate <=> (S)-2-Acetolactate. (S)-2-Acetolactate + CO2 <=> 2 Pyruvate (R00226, EC 2.2.1.6). Catalysed by acetolactate synthase I/II/III large subunit: SMD44_03063, SMD44_04676, SMD44_06123; acetolactate synthase I/III small subunit: SMD44_06124.
(2) (S)-2-Acetolactate <=> 3-Hydroxy-3-methyl-2-oxobutanoic acid (R05071, EC 1.1.1.86). Catalysed by ketol-acid reductoisomerase: ilvC (SMD44_06125).
(3) 3-Hydroxy-3-methyl-2-oxobutanoic acid => (R)-2,3-Dihydroxy-3-methylbutanoate. (R)-2,3-Dihydroxy-3-methylbutanoate + NADP+ <=> 3-Hydroxy-3-methyl-2-oxobutanoic acid + NADPH + H+ (R04440, EC 1.1.1.86). Catalysed by ketol-acid reductoisomerase: ilvC.
  Alternative to steps 2-3: (S)-2-Acetolactate => (R)-2,3-Dihydroxy-3-methylbutanoate. (R)-2,3-Dihydroxy-3-methylbutanoate + NADP+ <=> (S)-2-Acetolactate + NADPH + H+ (R04439, EC 1.1.1.86). Catalysed by ketol-acid reductoisomerase: ilvC.
(4) (R)-2,3-Dihydroxy-3-methylbutanoate <=> 3-Methyl-2-oxobutanoic acid. (R)-2,3-Dihydroxy-3-methylbutanoate <=> 3-Methyl-2-oxobutanoic acid + H2O (R04441, EC 4.2.1.9). Catalysed by dihydroxy-acid dehydratase: ilvD (SMD44_04912).
(5) 3-Methyl-2-oxobutanoic acid <=> L-Valine. L-Valine + 2-Oxoglutarate <=> 3-Methyl-2-oxobutanoic acid + L-Glutamate (R01214, EC 2.6.1.42). Catalysed by branched-chain amino acid aminotransferase: SMD44_00063, SMD44_01587, SMD44_06147, SMD44_07434, SMD44_08642.
(6) New starting compound: 2-Oxobutanoate <=> (S)-2-Aceto-2-hydroxybutanoate. Pyruvate + 2-Oxobutanoate <=> (S)-2-Aceto-2-hydroxybutanoate + CO2 (R08648, EC 2.2.1.6). Catalysed by acetolactate synthase I/II/III large subunit: SMD44_03063, SMD44_04676, SMD44_06123; acetolactate synthase I/III small subunit: SMD44_06124.
(7) (S)-2-Aceto-2-hydroxybutanoate <=> (R)-3-Hydroxy-3-methyl-2-oxopentanoate (R05069, EC 1.1.1.86). Catalysed by ketol-acid reductoisomerase: ilvC.
(8) (R)-3-Hydroxy-3-methyl-2-oxopentanoate => (R)-2,3-Dihydroxy-3-methylpentanoate. (R)-2,3-Dihydroxy-3-methylpentanoate + NADP+ <=> (R)-3-Hydroxy-3-methyl-2-oxopentanoate + NADPH + H+ (R05068, EC 1.1.1.86). Catalysed by ketol-acid reductoisomerase: ilvC.
(9) (R)-2,3-Dihydroxy-3-methylpentanoate <=> (S)-3-Methyl-2-oxopentanoic acid. (R)-2,3-Dihydroxy-3-methylpentanoate <=> (S)-3-Methyl-2-oxopentanoic acid + H2O (R05070, EC 4.2.1.9). Catalysed by dihydroxy-acid dehydratase: ilvD.
(10) (S)-3-Methyl-2-oxopentanoic acid <=> L-Isoleucine. L-Isoleucine + 2-Oxoglutarate <=> (S)-3-Methyl-2-oxopentanoic acid + L-Glutamate (R02199, EC 2.6.1.42). Catalysed by branched-chain amino acid aminotransferase: SMD44_00063, SMD44_01587, SMD44_06147, SMD44_07434, SMD44_08642.

Glycolysis (Embden-Meyerhof pathway), glucose => pyruvate (module M00001, complete in this genome):
(1) alpha-D-Glucose <=> alpha-D-Glucose 6-phosphate. ATP + alpha-D-Glucose <=> ADP + alpha-D-Glucose 6-phosphate (R01786, EC 2.7.1.2). Catalysed by glucokinase: glk (SMD44_01017), glk (SMD44_02333), glk (SMD44_03867), glk (SMD44_06897). Alternatively: Polyphosphate + alpha-D-Glucose <=> Polyphosphate + alpha-D-Glucose 6-phosphate (R02189, EC 2.7.1.63). Catalysed by polyphosphate glucokinase: ppgK (SMD44_05644).
(2) alpha-D-Glucose 6-phosphate <=> D-Fructose 6-phosphate. Reaction R13199 (SMD44_02095), as in step 9 of module M00004.
(3) D-Fructose 6-phosphate <=> D-Fructose 1,6-bisphosphate. ATP + D-Fructose 6-phosphate <=> ADP + D-Fructose 1,6-bisphosphate (R00756, EC 2.7.1.11). Catalysed by ATP-dependent phosphofructokinase / diphosphate-dependent phosphofructokinase: pfkA (SMD44_01189), pfkA (SMD44_02326), pfkA (SMD44_05984).
(4) D-Fructose 1,6-bisphosphate <=> Glycerone phosphate + D-Glyceraldehyde 3-phosphate (R01068, EC 4.1.2.13). Catalysed by fructose-bisphosphate aldolase, class II: SMD44_04634.
(5) Glycerone phosphate <=> D-Glyceraldehyde 3-phosphate. D-Glyceraldehyde 3-phosphate <=> Glycerone phosphate (R01015, EC 5.3.1.1). Catalysed by triosephosphate isomerase (TIM): SMD44_02099.
(6) D-Glyceraldehyde 3-phosphate <=> 3-Phospho-D-glyceroyl phosphate. D-Glyceraldehyde 3-phosphate + Orthophosphate + NAD+ <=> 3-Phospho-D-glyceroyl phosphate + NADH + H+ (R01061, EC 1.2.1.12). Catalysed by glyceraldehyde 3-phosphate dehydrogenase (phosphorylating): SMD44_02101, SMD44_07883, SMD44_08134.
(7) 3-Phospho-D-glyceroyl phosphate <=> 3-Phospho-D-glycerate. ATP + 3-Phospho-D-glycerate <=> ADP + 3-Phospho-D-glyceroyl phosphate (R01512, EC 2.7.2.3). Catalysed by phosphoglycerate kinase: SMD44_02100.
(8) 3-Phospho-D-glycerate <=> 2-Phospho-D-glycerate. 2-Phospho-D-glycerate <=> 3-Phospho-D-glycerate (R01518, EC 5.4.2.11, 5.4.2.12). Catalysed by 2,3-bisphosphoglycerate-dependent phosphoglycerate mutase: SMD44_03907; 2,3-bisphosphoglycerate-independent phosphoglycerate mutase: SMD44_04405.
(9) 2-Phospho-D-glycerate <=> Phosphoenolpyruvate. 2-Phospho-D-glycerate <=> Phosphoenolpyruvate + H2O (R00658, EC 4.2.1.11). Catalysed by enolase 1/2/3: SMD44_00329, SMD44_03447.
(10) Phosphoenolpyruvate <=> Pyruvate. ATP + Pyruvate <=> ADP + Phosphoenolpyruvate (R00200, EC 2.7.1.40). Catalysed by pyruvate kinase: SMD44_02195, SMD44_05981.

Histidine biosynthesis, PRPP => histidine (module M00026, complete in this genome):
(1) 5-Phospho-alpha-D-ribose 1-diphosphate <=> 1-(5-Phospho-D-ribosyl)-ATP. 1-(5-Phospho-D-ribosyl)-ATP + Diphosphate <=> ATP + 5-Phospho-alpha-D-ribose 1-diphosphate (R01071, EC 2.4.2.17). Catalysed by ATP phosphoribosyltransferase: hisG (SMD44_01470).
(2) 1-(5-Phospho-D-ribosyl)-ATP <=> Phosphoribosyl-AMP. 1-(5-Phospho-D-ribosyl)-ATP + H2O <=> Phosphoribosyl-AMP + Diphosphate (R04035, EC 3.6.1.31). Catalysed by phosphoribosyl-ATP pyrophosphohydrolase: hisE (SMD44_01471).
(3) Phosphoribosyl-AMP <=> 5-(5-Phospho-D-ribosylaminoformimino)-1-(5-phosphoribosyl)-imidazole-4-carboxamide. Phosphoribosyl-AMP + H2O <=> 5-(5-Phospho-D-ribosylaminoformimino)-1-(5-phosphoribosyl)-imidazole-4-carboxamide (R04037, EC 3.5.4.19). Catalysed by phosphoribosyl-AMP cyclohydrolase: hisI (SMD44_02242).
(4) 5-(5-Phospho-D-ribosylaminoformimino)-1-(5-phosphoribosyl)-imidazole-4-carboxamide <=> N-(5'-Phospho-D-1'-ribulosylformimino)-5-amino-1-(5''-phospho-D-ribosyl)-4-imidazolecarboxamide (R04640, EC 5.3.1.16). Catalysed by phosphoribosyl isomerase A: trpF (SMD44_02249).
(5) N-(5'-Phospho-D-1'-ribulosylformimino)-5-amino-1-(5''-phospho-D-ribosyl)-4-imidazolecarboxamide <=> D-erythro-1-(Imidazol-4-yl)glycerol 3-phosphate. N-(5'-Phospho-D-1'-ribulosylformimino)-5-amino-1-(5''-phospho-D-ribosyl)-4-imidazolecarboxamide + L-Glutamine <=> D-erythro-1-(Imidazol-4-yl)glycerol 3-phosphate + 1-(5'-Phosphoribosyl)-5-amino-4-imidazolecarboxamide + L-Glutamate (R04558, EC 4.3.2.10). Catalysed by imidazole glycerol-phosphate synthase subunit HisF: hisF (SMD44_02247); imidazole glycerol-phosphate synthase subunit HisH: hisH (SMD44_02250).
(6) D-erythro-1-(Imidazol-4-yl)glycerol 3-phosphate <=> 3-(Imidazol-4-yl)-2-oxopropyl phosphate. D-erythro-1-(Imidazol-4-yl)glycerol 3-phosphate <=> 3-(Imidazol-4-yl)-2-oxopropyl phosphate + H2O (R03457, EC 4.2.1.19). Catalysed by imidazoleglycerol-phosphate dehydratase: SMD44_02252.
(7) 3-(Imidazol-4-yl)-2-oxopropyl phosphate <=> L-Histidinol phosphate. L-Histidinol phosphate + 2-Oxoglutarate <=> 3-(Imidazol-4-yl)-2-oxopropyl phosphate + L-Glutamate (R03243, EC 2.6.1.9). Catalysed by histidinol-phosphate aminotransferase: hisC (SMD44_00658), hisC (SMD44_02008), hisC (SMD44_02253), hisC (SMD44_04270).
(8) L-Histidinol phosphate <=> L-Histidinol. L-Histidinol phosphate + H2O <=> L-Histidinol + Orthophosphate (R03013, EC 3.1.3.15). Catalysed by histidinol-phosphatase: hisN (SMD44_05784).
(9) L-Histidinol <=> L-Histidinal. L-Histidinol + NAD+ <=> L-Histidinal + NADH + H+ (R03012, EC 1.1.1.23). Catalysed by histidinol dehydrogenase: hisD (SMD44_02254).
(10) L-Histidinal <=> L-Histidine. L-Histidinal + H2O + NAD+ <=> L-Histidine + NADH + H+ (R01163, EC 1.1.1.23). Catalysed by histidinol dehydrogenase: hisD.

Lysine biosynthesis, succinyl-DAP pathway, aspartate => lysine (module M00016, complete in this genome):
(1) L-Aspartate <=> 4-Phospho-L-aspartate. ATP + L-Aspartate <=> ADP + 4-Phospho-L-aspartate (R00480, EC 2.7.2.4). Catalysed by aspartate kinase: lysC (SMD44_04682).
(2) 4-Phospho-L-aspartate <=> L-Aspartate 4-semialdehyde. L-Aspartate 4-semialdehyde + Orthophosphate + NADP+ <=> 4-Phospho-L-aspartate + NADPH + H+ (R02291, EC 1.2.1.11). Catalysed by aspartate-semialdehyde dehydrogenase: asd (SMD44_02944), asd (SMD44_04684).
(3) L-Aspartate 4-semialdehyde <=> (2S,4S)-4-Hydroxy-2,3,4,5-tetrahydrodipicolinate. L-Aspartate 4-semialdehyde + Pyruvate <=> (2S,4S)-4-Hydroxy-2,3,4,5-tetrahydrodipicolinate + H2O (R10147, EC 4.3.3.7). Catalysed by 4-hydroxy-tetrahydrodipicolinate synthase: dapA (SMD44_02034), dapA (SMD44_02064), dapA (SMD44_02809), dapA (SMD44_06359).
(4) (2S,4S)-4-Hydroxy-2,3,4,5-tetrahydrodipicolinate <=> 2,3,4,5-Tetrahydrodipicolinate. 2,3,4,5-Tetrahydrodipicolinate + NAD+ + H2O <=> (2S,4S)-4-Hydroxy-2,3,4,5-tetrahydrodipicolinate + NADH + H+ (R04198, EC 1.17.1.8). Catalysed by 4-hydroxy-tetrahydrodipicolinate reductase: dapB (SMD44_06354). Alternatively: 2,3,4,5-Tetrahydrodipicolinate + NADP+ + H2O <=> (2S,4S)-4-Hydroxy-2,3,4,5-tetrahydrodipicolinate + NADPH + H+ (R04199, EC 1.17.1.8). Catalysed by 4-hydroxy-tetrahydrodipicolinate reductase: dapB.
(5) 2,3,4,5-Tetrahydrodipicolinate <=> N-Succinyl-2-L-amino-6-oxoheptanedioate. Succinyl-CoA + 2,3,4,5-Tetrahydrodipicolinate + H2O <=> CoA + N-Succinyl-2-L-amino-6-oxoheptanedioate (R04365, EC 2.3.1.117). Catalysed by 2,3,4,5-tetrahydropyridine-2,6-dicarboxylate N-succinyltransferase: dapD (SMD44_02068).
(6) N-Succinyl-2-L-amino-6-oxoheptanedioate <=> N-Succinyl-LL-2,6-diaminoheptanedioate. N-Succinyl-LL-2,6-diaminoheptanedioate + 2-Oxoglutarate <=> N-Succinyl-2-L-amino-6-oxoheptanedioate + L-Glutamate (R04475, EC 2.6.1.17). Catalysed by acetylornithine/N-succinyldiaminopimelate aminotransferase: SMD44_01627, SMD44_07448; N-succinyldiaminopimelate aminotransferase: dapC (SMD44_04627).
(7) N-Succinyl-LL-2,6-diaminoheptanedioate <=> LL-2,6-Diaminoheptanedioate. N-Succinyl-LL-2,6-diaminoheptanedioate + H2O <=> Succinate + LL-2,6-Diaminoheptanedioate (R02734, EC 3.5.1.18). Catalysed by succinyl-diaminopimelate desuccinylase: dapE (SMD44_05700).
(8) LL-2,6-Diaminoheptanedioate <=> meso-2,6-Diaminoheptanedioate (R02735, EC 5.1.1.7). Catalysed by diaminopimelate epimerase: dapF (SMD44_06421).
(9) meso-2,6-Diaminoheptanedioate <=> L-Lysine. meso-2,6-Diaminoheptanedioate <=> L-Lysine + CO2 (R00451, EC 4.1.1.20). Catalysed by diaminopimelate decarboxylase: lysA (SMD44_01258), lysA (SMD44_03415), lysA (SMD44_05898).

Cobalamin biosynthesis, cobyrinate a,c-diamide => cobalamin (module M00122, complete in this genome):
(1) Cob(II)yrinate a,c diamide <=> Adenosyl cobyrinate a,c diamide. 2 ATP + 2 Cob(II)yrinate a,c diamide + [Reduced NADPH---hemoprotein reductase] <=> 2 Triphosphate + 2 Adenosyl cobyrinate a,c diamide + [Oxidized NADPH---hemoprotein reductase] (R12184, EC 2.5.1.17). Catalysed by cob(I)alamin adenosyltransferase: SMD44_05925; cob(I)alamin adenosyltransferase: SMD44_01999.
(2) Adenosyl cobyrinate a,c diamide <=> Adenosyl cobyrinate hexaamide. Adenosyl cobyrinate a,c diamide + 4 L-Glutamine + 4 ATP + 4 H2O <=> Adenosyl cobyrinate hexaamide + 4 L-Glutamate + 4 Orthophosphate + 4 ADP (R05225, EC 6.3.5.10). Catalysed by adenosylcobyric acid synthase: SMD44_01995, SMD44_01996.
(3) Adenosyl cobyrinate hexaamide <=> Adenosyl cobinamide. ATP + Adenosyl cobyrinate hexaamide + (R)-1-Aminopropan-2-ol <=> ADP + Orthophosphate + Adenosyl cobinamide (R07302, EC 6.3.1.10). Catalysed by adenosylcobinamide-phosphate synthase: cbiB (SMD44_01994).
(4) Adenosyl cobinamide <=> Adenosyl cobinamide phosphate. Adenosyl cobinamide + ATP <=> Adenosyl cobinamide phosphate + ADP (R05221, EC 2.7.1.156). Catalysed by adenosylcobinamide kinase / adenosylcobinamide-phosphate guanylyltransferase: cobP (SMD44_02379). Alternatively: Adenosyl cobinamide + GTP <=> Adenosyl cobinamide phosphate + GDP (R06558, EC 2.7.1.156). Catalysed by adenosylcobinamide kinase / adenosylcobinamide-phosphate guanylyltransferase: cobP.
  Alternative to steps 3-4: Adenosyl cobyrinate hexaamide <=> Adenosyl cobinamide phosphate. Adenosyl cobyrinate hexaamide + D-1-Aminopropan-2-ol O-phosphate + ATP <=> Adenosyl cobinamide phosphate + ADP + Orthophosphate (R06529, EC 6.3.1.10). Catalysed by adenosylcobinamide-phosphate synthase: cbiB.
(5) Adenosyl cobinamide phosphate <=> Adenosine-GDP-cobinamide. Adenosyl cobinamide phosphate + GTP <=> Adenosine-GDP-cobinamide + Diphosphate (R05222, EC 2.7.7.62). Catalysed by adenosylcobinamide kinase / adenosylcobinamide-phosphate guanylyltransferase: cobP.
(6) New starting compound: Dimethylbenzimidazole <=> N1-(5-Phospho-alpha-D-ribosyl)-5,6-dimethylbenzimidazole. Nicotinate D-ribonucleotide + Dimethylbenzimidazole <=> Nicotinate + N1-(5-Phospho-alpha-D-ribosyl)-5,6-dimethylbenzimidazole + H+ (R04148, EC 2.4.2.21). Catalysed by nicotinate-nucleotide--dimethylbenzimidazole phosphoribosyltransferase: SMD44_01602, SMD44_02381.
(7) N1-(5-Phospho-alpha-D-ribosyl)-5,6-dimethylbenzimidazole <=> alpha-Ribazole. N1-(5-Phospho-alpha-D-ribosyl)-5,6-dimethylbenzimidazole + H2O <=> alpha-Ribazole + Orthophosphate (R04594, EC 3.1.3.73). Catalysed by ribonuclease H / adenosylcobalamin/alpha-ribazole phosphatase: SMD44_02526.
(8) Adenosine-GDP-cobinamide + alpha-Ribazole <=> Cobamide coenzyme. Cobamide coenzyme + GMP <=> Adenosine-GDP-cobinamide + alpha-Ribazole (R05223, EC 2.7.8.26). Catalysed by adenosylcobinamide-GDP ribazoletransferase: SMD44_02385.
